Pyrimidine catabolism in Bifidobacterium stercoris DSM 24849
Subsystem of AGORA2 Bifidobacterium stercoris DSM 24849, a genome-scale metabolic model of Bifidobacterium stercoris DSM 24849, version 2.01. It holds 4 reactions and 3 genes.

1. Deoxycytidine Deaminase, EC 3.5.4.5
   Deoxycytidine + Water + proton → Deoxyuridine + Ammonium  (cytosol)
   Genes: g.239977.CDS.1528

2. DUTP Diphosphatase, EC 3.6.1.-, 3.6.1.23, 3.6.1.9
   dUTP + Water → dUMP + proton + Diphosphate  (cytosol)
   Genes: g.239977.CDS.564 or g.239977.CDS.149

3. 5-Nucleotidase (CMP), EC 3.1.3.5, 3.1.3.91
   CMP + Water → Cytidine + hydrogenphosphate  (cytosol)

4. Cytidine Deaminase, EC 3.5.4.5
   Cytidine + Water + proton → Ammonium + Uridine  (cytosol)
   Genes: g.239977.CDS.1528

Genes: g.239977.CDS.1528, g.239977.CDS.564, g.239977.CDS.149